chlorophyll a biosynthesis II in Stanieria cyanosphaera
Subsystem of Stanieria-Cyanosphaera (paromita98/RECONSTRUCTION-OF-GENOME-SCALE-METABOLIC-MODEL), a genome-scale metabolic model of Stanieria cyanosphaera. It holds 5 reactions and 2 genes.

- 3 H+ + 3 NADPH + Geranylgeranyl diphosphate => 3 NADP + Phytyl diphosphate in the cytosol. geranylgeranyl reductase (EC 1.3.1.83), encoded by NC_019748_1_1550282_1551460. KEGG R02063; MetaNetX MNXR100111.
- H+ + Phytyl diphosphate + Chlorophyllide <=> PPi + Chlorophyll a in the cytosol. chlorophyllide-a:phytyl-diphosphate phytyltransferase (EC 2.5.1.62), encoded by NC_019748_1_2952340_2951402. KEGG R06284; MetaNetX MNXR110108.
- Phytyl diphosphate + Chlorophyllide b <=> PPi + H+ + Chlorophyll b in the cytosol. chlorophyllide-b:phytyl-diphosphate phytyltransferase (EC 2.5.1.62), encoded by NC_019748_1_2952340_2951402.
- H+ + NADPH + Divinyl chlorophyllide a => NADP + Chlorophyllide in the cytosol. chlorophyllide-a:NADP+ oxidoreductase (EC 1.3.1.75), no gene assigned. KEGG R06272; MetaNetX MNXR110103.
- H+ + NADPH + Divinylprotochlorophyllide => NADP + Protochlorophyllide in the cytosol. chlorophyllide-a:NADP+ oxidoreductase (EC 1.3.1.75), no gene assigned. MetaNetX MNXR97825.

Genes: NC_019748_1_1550282_1551460, NC_019748_1_2952340_2951402